# Cardiolipin Biosynthesis CL(13:0/i-17:0/21:0/i-21:0) (SMP0625600)

Organism: Rattus norvegicus
Category: Metabolite Pathway / Metabolic
Propagated by homology from SMP0198307

## Summary
Cardiolipin (CL) is an important component of the inner mitochondrial membrane where it constitutes about 20% of the total lipid composition. It is essential for the optimal function of numerous enzymes that are involved in mitochondrial energy metabolism (Wikipedia). Cardiolipin biosynthesis occurs mainly in the mitochondria, but there also exists an alternative synthesis route for CDP-diacylglycerol that takes place in the endoplasmic reticulum. This second route may supplement this pathway. All membrane-localized enzymes are coloured dark green in the image. First, dihydroxyacetone phosphate (or glycerone phosphate) from glycolysis is used by the cytosolic enzyme glycerol-3-phosphate dehydrogenase [NAD(+)] to synthesize sn-glycerol 3-phosphate. Second, the mitochondrial outer membrane enzyme glycerol-3-phosphate acyltransferase esterifies an acyl-group to the sn-1 position of sn-glycerol 3-phosphate to form 1-acyl-sn-glycerol 3-phosphate (lysophosphatidic acid or LPA). Third, the enzyme 1-acyl-sn-glycerol-3-phosphate acyltransferase converts LPA into phosphatidic acid (PA or 1,2-diacyl-sn-glycerol 3-phosphate) by esterifying an acyl-group to the sn-2 position of the glycerol backbone. PA is then transferred to the inner mitochondrial membrane to continue cardiolipin synthesis. Fourth, magnesium-dependent phosphatidate cytidylyltransferase catalyzes the conversion of PA into CDP-diacylglycerol. Fifth, CDP-diacylglycerol--glycerol-3-phosphate 3-phosphatidyltransferase synthesizes phosphatidylglycerophosphate (PGP). Sixth, phosphatidylglycerophosphatase and protein-tyrosine phosphatase dephosphorylates PGP to form phosphatidylglycerol (PG). Last, cardiolipin synthase catalyzes the synthesis of cardiolipin by transferring a phosphatidyl group from a second CDP-diacylglycerol to PG. It requires a divalent metal cation cofactor.

## References
PMID 15057822, PMID 22673903, PMID 15489334, PMID 15632090